One subsystem of iMT1026 (desmondlun/MOST), a genome-scale metabolic model of an organism or community that the file does not name: 13 reactions.

reaction | equation | compartment | EC | gene rule | PMID
m7masnB transport from endoplasmic reticulum to Golgi apparatus | G10694 [endoplasmic Reticulum] ⇌ G10694 [Golgi Apparatus] | several | - | - | -
O-linked mannosyl transport, Golgi | (Man)1 (Ser/Thr)1 [endoplasmic Reticulum] ⇌ (Man)1 (Ser/Thr)1 [Golgi Apparatus] | several | - | - | -
Chitin transport, Golgi | Chitin (monomer) [Golgi Apparatus] ⇌ Chitin (monomer) [cytosol] | several | - | - | -
Mannan transport into Golgi | Mannan [cytosol] ⇌ Mannan [Golgi Apparatus] | several | - | - | -
GDP intracellular transport | GDP [Golgi Apparatus] ⇌ GDP [cytosol] | several | - | - | -
GDP-mannose antiport | GMP [Golgi Apparatus] + GDP-D-mannose [cytosol] → GMP [cytosol] + GDP-D-mannose [Golgi Apparatus] | several | - | - | -
UDPgalactose transport (Golgi apparatus) | UDPgalactose [cytosol] → UDPgalactose [Golgi Apparatus] | several | - | - | -
Orthophosphate golgi transport | H+ [cytosol] + Phosphate [cytosol] ⇌ Phosphate [Golgi Apparatus] + H+ [Golgi Apparatus] | several | - | - | -
ADP-ATP golgi transport | ATP [cytosol] + ADP [Golgi Apparatus] + H+ [Golgi Apparatus] ⇌ H+ [cytosol] + ADP [cytosol] + ATP [Golgi Apparatus] | several | - | - | -
CO2 Golgi transport | CO2 [cytosol] ⇌ CO2 [Golgi Apparatus] | several | - | - | -
phosphatidylethanolamine Golgi transport, yeast-specific | phosphatidylethanolamine, yeast-specific [cytosol] ⇌ phosphatidylethanolamine, yeast-specific [Golgi Apparatus] | several | - | - | -
phosphatidylserine Golgi transport, yeast-specific | phosphatidylserine, yeast-specific [cytosol] ⇌ phosphatidylserine, yeast-specific [Golgi Apparatus] | several | - | - | -
Water transport into golgi | H2O [cytosol] ⇌ H2O [Golgi Apparatus] | several | - | - | -

Subsystem: Transport, Golgi Apparatus